A KEGG organism pathway
Organism: Lachnospiraceae bacterium oral taxon 500 (Prokaryotes > Bacteria > Clostridia > unclassified Lachnospiraceae)
The steps and any description are KEGG's general ones. This genome's genes are matched to them by orthology.

Reactions:
  Acetoacetyl-[acp] <=> (3R)-3-Hydroxybutanoyl-[acyl-carrier protein]. (3R)-3-Hydroxybutanoyl-[acyl-carrier protein] + NADP+ <=> Acetoacetyl-[acp] + NADPH + H+ (R04533, EC 1.1.1.100). Catalysed by 3-oxoacyl-[acyl-carrier protein] reductase: C3V36_04195, C3V36_04220.
  3-Oxohexanoyl-[acp] <=> (3R)-3-Hydroxyhexanoyl-[acyl-carrier protein]. (3R)-3-Hydroxyhexanoyl-[acyl-carrier protein] + NADP+ <=> 3-Oxohexanoyl-[acp] + NADPH + H+ (R04953, EC 1.1.1.100). Catalysed by 3-oxoacyl-[acyl-carrier protein] reductase: C3V36_04195, C3V36_04220.
  3-Oxooctanoyl-[acp] <=> (3R)-3-Hydroxyoctanoyl-[acyl-carrier protein]. (3R)-3-Hydroxyoctanoyl-[acyl-carrier protein] + NADP+ <=> 3-Oxooctanoyl-[acp] + NADPH + H+ (R04536, EC 1.1.1.100). Catalysed by 3-oxoacyl-[acyl-carrier protein] reductase: C3V36_04195, C3V36_04220.
  3-Oxodecanoyl-[acp] <=> (3R)-3-Hydroxydecanoyl-[acyl-carrier protein]. (3R)-3-Hydroxydecanoyl-[acyl-carrier protein] + NADP+ <=> 3-Oxodecanoyl-[acp] + NADPH (R04534, EC 1.1.1.100). Catalysed by 3-oxoacyl-[acyl-carrier protein] reductase: C3V36_04195, C3V36_04220.
  3-Oxododecanoyl-[acp] <=> (3R)-3-Hydroxydodecanoyl-[acyl-carrier protein]. (3R)-3-Hydroxydodecanoyl-[acyl-carrier protein] + NADP+ <=> 3-Oxododecanoyl-[acp] + NADPH + H+ (R04964, EC 1.1.1.100). Catalysed by 3-oxoacyl-[acyl-carrier protein] reductase: C3V36_04195, C3V36_04220.
  3-Oxotetradecanoyl-[acp] <=> (3R)-3-Hydroxytetradecanoyl-[acyl-carrier protein]. (3R)-3-Hydroxytetradecanoyl-[acyl-carrier protein] + NADP+ <=> 3-Oxotetradecanoyl-[acp] + NADPH + H+ (R04566, EC 1.1.1.100). Catalysed by 3-oxoacyl-[acyl-carrier protein] reductase: C3V36_04195, C3V36_04220.
  3-Oxohexadecanoyl-[acp] <=> (3R)-3-Hydroxypalmitoyl-[acyl-carrier protein]. (3R)-3-Hydroxypalmitoyl-[acyl-carrier protein] + NADP+ <=> 3-Oxohexadecanoyl-[acp] + NADPH + H+ (R04543, EC 1.1.1.100). Catalysed by 3-oxoacyl-[acyl-carrier protein] reductase: C3V36_04195, C3V36_04220.
  Hexadecanoic acid => Palmitoyl-CoA. ATP + Hexadecanoic acid + CoA <=> AMP + Palmitoyl-CoA + Diphosphate (R01280, EC 6.2.1.3). Catalysed by long-chain-fatty-acid---CoA ligase: C3V36_04250.
  3-Oxoacyl-[acyl-carrier protein] <=> (3R)-3-Hydroxyacyl-[acyl-carrier protein]. (3R)-3-Hydroxyacyl-[acyl-carrier protein] + NADP+ <=> 3-Oxoacyl-[acyl-carrier protein] + NADPH + H+ (R02767, EC 1.1.1.100). Catalysed by 3-oxoacyl-[acyl-carrier protein] reductase: C3V36_04195, C3V36_04220.
  3-Oxostearoyl-[acp] <=> (3R)-3-Hydroxyoctadecanoyl-[acyl-carrier protein]. 3-Oxostearoyl-[acp] + NADPH + H+ <=> (3R)-3-Hydroxyoctadecanoyl-[acyl-carrier protein] + NADP+ (R07763, EC 1.1.1.100). Catalysed by 3-oxoacyl-[acyl-carrier protein] reductase: C3V36_04195, C3V36_04220.
  Long-chain fatty acid => Long-chain acyl-CoA. ATP + Long-chain fatty acid + CoA <=> AMP + Diphosphate + Long-chain acyl-CoA (R00390, EC 6.2.1.3). Catalysed by long-chain-fatty-acid---CoA ligase: C3V36_04250.

Other genes on the map:
  C3V36_13540: acyl carrier protein [K02078]

Name of this pathway: Fatty acid biosynthesis - Lachnospiraceae bacterium oral taxon 500
KEGG pathway lbw00061
Class: Metabolism > Lipid metabolism

Modules complete in this genome:
  beta-Oxidation, acyl-CoA synthesis (M00086)
